met_ana (SBRG/MetPath): Inorganic Ion Transport and Metabolism
Organism: Escherichia coli str. K-12 substr. MG1655
112 reactions and 82 genes.

1. Silver transport out via proton antiport (AGt3)
   Silver [cytosol] + H+ [extracellular space] -> H+ [cytosol] + Silver [extracellular space]
   Genes: cusC [b0572] and cusF [b0573] and cusB [b0574] and cusA [b0575]

2. Aerobactin reductase (ARBTNR1)
   2 Aerobactin + FADH2 -> 2 Aerobactin minus Fe3 + FAD + 2 Fe2+ + 2 H+  (cytosol)

3. Aerobactin secretion (to periplasm) (ARBTNtpp)
   Aerobactin minus Fe3 [cytosol] + H+ [periplasm] -> H+ [cytosol] + Aerobactin minus Fe3 [periplasm]

4. Iron (Fe+2) transport out via proton antiport (periplasm) (FE2t3pp)
   Fe2+ [cytosol] + H+ [periplasm] -> H+ [cytosol] + Fe2+ [periplasm]
   Genes: fieF [b3915]

5. Iron (II) transport via ABC system (periplasm) (FE2abcpp)
   ATP [cytosol] + H2O [cytosol] + Fe2+ [periplasm] -> ADP [cytosol] + Fe2+ [cytosol] + H+ [cytosol] + Phosphate [cytosol]
   Genes: feoB [b3409]

6. Iron (II) transport in via proton symport (periplasm) (FE2t2pp)
   Fe2+ [periplasm] + H+ [periplasm] -> Fe2+ [cytosol] + H+ [cytosol]
   Genes: mntH [b2392]

7. Iron (+2) transport in via permease (no H+) (FE2tpp)
   Fe2+ [periplasm] -> Fe2+ [cytosol]
   Genes: zupT [b3040]

8. Ferroxidase (FEROpp), EC 1.16.3.1
   4 Fe2+ + 4 H+ + O2 -> 4 Fe3+ + 2 H2O  (periplasm)
   Genes: cueO [b0123]

9. Iron (III) transport via ABC system (periplasm to cytoplasm) (FE3abcpp), EC 3.6.3.30
   ATP [cytosol] + H2O [cytosol] + Fe3+ [periplasm] -> ADP [cytosol] + Fe3+ [cytosol] + H+ [cytosol] + Phosphate [cytosol]

10. Aerobactin reductase (ARBTNR2)
   2 Aerobactin + Reduced FMN -> 2 Aerobactin minus Fe3 + 2 Fe2+ + FMN + 2 H+  (cytosol)

11. Aerobactin reductase (ARBTNR3)
   2 Aerobactin + Reduced riboflavin -> 2 Aerobactin minus Fe3 + 2 Fe2+ + 2 H+ + Riboflavin  (cytosol)

12. Aerobactin Fe-loading reaction (spontaneous) (ARBTNexs)
   Aerobactin minus Fe3 + Fe3+ -> Aerobactin  (extracellular space)
   Genes: none (spontaneous)

13. Calcium (Ca+2) transport out via proton antiport (periplasm) (CA2t3pp)
   Calcium [cytosol] + H+ [periplasm] -> H+ [cytosol] + Calcium [periplasm]
   Genes: chaA [b1216]

14. Calcium / sodium antiporter (1:1) (CAt6pp)
   Calcium [cytosol] + Sodium [periplasm] <-> Sodium [cytosol] + Calcium [periplasm]
   Genes: yrbG [b3196]

15. Chloride transport out via proton antiport (2:1) (periplasm) (CLt3_2pp)
   H+ [cytosol] + 2 Chloride [periplasm] -> 2 Chloride [cytosol] + H+ [periplasm]
   Genes: clcA [b0155] or clcB [b1592]

16. Coprogen(Fe(III)) reductase (CPGNR1)
   2 Coprogen + FADH2 -> 2 Coprogen unloaded (no Fe(III)) + FAD + 2 Fe2+ + 2 H+  (cytosol)

17. Coprogen unloaded secretion (CPGNUtpp)
   Coprogen unloaded (no Fe(III)) [cytosol] + H+ [periplasm] -> H+ [cytosol] + Coprogen unloaded (no Fe(III)) [periplasm]

18. Coprogen unloaded secretion (extracellular) (CPGNUtex)
   Coprogen unloaded (no Fe(III)) [periplasm] + H+ [periplasm] -> H+ [cytosol] + Coprogen unloaded (no Fe(III)) [extracellular space]

19. Coprogen Fe-loading reaction (spontaneaous) (CPGNexs)
   Coprogen unloaded (no Fe(III)) + Fe3+ -> Coprogen  (extracellular space)
   Genes: none (spontaneous)

20. Coprogen(Fe(III)) reductase (CPGNR2)
   2 Coprogen + Reduced FMN -> 2 Coprogen unloaded (no Fe(III)) + 2 Fe2+ + FMN + 2 H+  (cytosol)

21. Coprogen(Fe(III)) reductase (CPGNR3)
   2 Coprogen + Reduced riboflavin -> 2 Coprogen unloaded (no Fe(III)) + 2 Fe2+ + 2 H+ + Riboflavin  (cytosol)

22. Copper (Cu +1) ABC transporter (periplasm) (CU1abcpp), EC 3.6.3.54
   ATP [cytosol] + Cu+ [cytosol] + H2O [cytosol] -> ADP [cytosol] + H+ [cytosol] + Phosphate [cytosol] + Cu+ [periplasm]
   Genes: copA [b0484]

23. Cuprous Oxidase (Cu+1) (CU1Opp), EC 1.16.3
   4 Cu+ + 4 H+ + O2 -> 4 Cu2+ + 2 H2O  (periplasm)
   Genes: cueO [b0123]

24. Copper transport in via permease (no H+) (CU2tpp)
   Cu2+ [periplasm] -> Cu2+ [cytosol]
   Genes: zupT [b3040]

25. Copper (Cu+2) ABC transporter (periplasm) (CU2abcpp), EC 3.6.3, 3.6.3.4
   ATP [cytosol] + Cu2+ [cytosol] + H2O [cytosol] -> ADP [cytosol] + H+ [cytosol] + Phosphate [cytosol] + Cu2+ [periplasm]
   Genes: zntA [b3469]

26. Cyanide sulfurtransferase (periplasmic) (CYANSTpp), EC 2.8.1.1
   Hydrogen cyanide + Thiosulfate -> H+ + Sulfite + Thiocyanate  (periplasm)
   Genes: pspE [b1308]

27. FMNH2-dependent monooxygenase (FDMO), EC 1.14.14.5
   Reduced FMN + Isethionic acid + O2 -> FMN + Glycolaldehyde + H+ + H2O + Sulfite  (cytosol)
   Genes: ssuD [b0935]

28. FMNH2-dependent monooxygenase (methanesulfonate) (FDMO2), EC 1.14.14.34, 1.14.14.5, 1.14.14.
   Reduced FMN + Methanesulfonate + O2 -> Formaldehyde + FMN + H+ + H2O + Sulfite  (cytosol)
   Genes: ssuD [b0935]

29. FMNH2-dependent monooxygenase (ethanesulfonate) (FDMO3)
   Ethanesulfonate + Reduced FMN + O2 -> Acetaldehyde + FMN + H+ + H2O + Sulfite  (cytosol)
   Genes: ssuD [b0935]

30. FMNH2-dependent monooxygenase (butanesulfonate) (FDMO4), EC 1.14.14.5
   Butanesulfonate + Reduced FMN + O2 -> Butanal + FMN + H+ + H2O + Sulfite  (cytosol)
   Genes: ssuD [b0935]

31. FMNH2-dependent monooxygenase (sulfoacetate) (FDMO6)
   Reduced FMN + O2 + Sulfoacetate -> FMN + Glyoxylate + H+ + H2O + Sulfite  (cytosol)
   Genes: ssuD [b0935]

32. Iron transport from ferric-dicitrate via ABC system (periplasm) (FE3DCITabcpp)
   ATP [cytosol] + H2O [cytosol] + Fe(III)dicitrate [periplasm] -> ADP [cytosol] + 2 Citrate [cytosol] + Fe3+ [cytosol] + H+ [cytosol] + Phosphate [cytosol]
   Genes: fecB [b4290] and fecC [b4289] and fecD [b4288] and fecE [b4287]

33. Ferric 2,3-dihydroxybenzoylserine transport via ABC system (periplasm) (FE3DHBZSabcpp)
   ATP [cytosol] + H2O [cytosol] + Ferric 2,3-dihydroxybenzoylserine [periplasm] -> ADP [cytosol] + Ferric 2,3-dihydroxybenzoylserine [cytosol] + H+ [cytosol] + Phosphate [cytosol]
   Genes: fepB [b0592] and fepC [b0588] and fepD [b0590] and fepG [b0589]

34. Release of Fe(III) from ferric 2,3-dihydroxybenzoylserine (FE3DHBZR)
   Ferric 2,3-dihydroxybenzoylserine -> 2,3-dihydroxybenzoylserine + Fe3+  (cytosol)

35. Ferric-dicitrate transport via ABC system (periplasm) (FE3HOXabcpp)
   ATP [cytosol] + H2O [cytosol] + Fe(III)hydroxamate [periplasm] -> ADP [cytosol] + Fe(III)hydroxamate [cytosol] + H+ [cytosol] + Phosphate [cytosol]
   Genes: fhuB [b0153] and fhuC [b0151] and fhuD [b0152]

36. Fe(III)hydroxamate reductase (FE3HOXR1)
   FADH2 + 2 Fe(III)hydroxamate -> FAD + 2 Fe2+ + 2 Fe(III)hydoxamate, unloaded + 2 H+  (cytosol)

37. Fe(III)hydroxamate unloaded secretion (FE3HOXUtex)
   Fe(III)hydoxamate, unloaded [cytosol] + H+ [periplasm] -> H+ [cytosol] + Fe(III)hydoxamate, unloaded [periplasm]

38. Fe(III)hydroxamate unloaded secretion (extracellular) (FE3HOXUtpp)
   Fe(III)hydoxamate, unloaded [periplasm] + H+ [periplasm] -> H+ [cytosol] + Fe(III)hydoxamate, unloaded [extracellular space]

39. Fe(III) hydroxamate Fe-loading reaction (spontaneaous) (FE3HOXexs)
   Fe3+ + Fe(III)hydoxamate, unloaded -> Fe(III)hydroxamate  (extracellular space)
   Genes: none (spontaneous)

40. Fe(III)hydroxamate reductase (FE3HOXR2)
   2 Fe(III)hydroxamate + Reduced FMN -> 2 Fe2+ + 2 Fe(III)hydoxamate, unloaded + FMN + 2 H+  (cytosol)

41. Fe(III)hydroxamate reductase (FE3HOXR3)
   2 Fe(III)hydroxamate + Reduced riboflavin -> 2 Fe2+ + 2 Fe(III)hydoxamate, unloaded + 2 H+ + Riboflavin  (cytosol)

42. Ferrichrome transport via ABC system (periplasm) (FECRMabcpp), EC 3.6.3.34
   ATP [cytosol] + H2O [cytosol] + Ferrichrome [periplasm] -> ADP [cytosol] + Ferrichrome [cytosol] + H+ [cytosol] + Phosphate [cytosol]
   Genes: fhuB [b0153] and fhuC [b0151] and fhuD [b0152]

43. Ferrichrome reductase (FECRMR1)
   FADH2 + 2 Ferrichrome -> FAD + 2 Fe2+ + 2 Ferrichrome minus Fe(III) + 2 H+  (cytosol)

44. Ferrichrome (minus Fe) secretion (to periplasm) (FECRMUtpp)
   Ferrichrome minus Fe(III) [cytosol] + H+ [periplasm] -> H+ [cytosol] + Ferrichrome minus Fe(III) [periplasm]

45. Ferrichrome (minus Fe) secretion (to extracellular) (FECRMUtex)
   Ferrichrome minus Fe(III) [periplasm] + H+ [periplasm] -> H+ [cytosol] + Ferrichrome minus Fe(III) [extracellular space]

46. Ferrichrome Fe(III)-loading reaction (spontaneous) (FECRMexs)
   Fe3+ + Ferrichrome minus Fe(III) -> Ferrichrome  (extracellular space)
   Genes: none (spontaneous)

47. Ferrichrome reductase (FECRMR2)
   2 Ferrichrome + Reduced FMN -> 2 Fe2+ + 2 Ferrichrome minus Fe(III) + FMN + 2 H+  (cytosol)

48. Ferrichrome reductase (FECRMR3)
   2 Ferrichrome + Reduced riboflavin -> 2 Fe2+ + 2 Ferrichrome minus Fe(III) + 2 H+ + Riboflavin  (cytosol)

49. Fe-enterobactin transport via ABC system (periplasm) (FEENTERabcpp), EC 3.6.3.34
   ATP [cytosol] + H2O [cytosol] + Fe-enterobactin [periplasm] -> ADP [cytosol] + Fe-enterobactin [cytosol] + H+ [cytosol] + Phosphate [cytosol]
   Genes: fepB [b0592] and fepC [b0588] and fepD [b0590] and fepG [b0589]

50. Enterochelin Esterase (Fe containing) (ENTERES2)
   Fe-enterobactin + 3 H2O -> 3 2,3-dihydroxybenzoylserine + Fe3+ + 3 H+  (cytosol)
   Genes: fes [b0585]

51. Fe-enterobactin reduction (Fe(III)-unloading) (FEENTERR1)
   FADH2 + 2 Fe-enterobactin -> 2 Enterochelin + FAD + 2 Fe2+ + 2 H+  (cytosol)

52. Enterochelin Esterase (ENTERES), EC 3.1.1
   Enterochelin + 3 H2O -> 3 2,3-dihydroxybenzoylserine + 3 H+  (cytosol)
   Genes: fes [b0585]

53. Fe-enterobactin reduction (Fe(III)-unloading) (FEENTERR2)
   2 Fe-enterobactin + Reduced FMN -> 2 Enterochelin + 2 Fe2+ + FMN + 2 H+  (cytosol)

54. Fe-enterobactin reduction (Fe(III)-unloading) (FEENTERR3)
   2 Fe-enterobactin + Reduced riboflavin -> 2 Enterochelin + 2 Fe2+ + 2 H+ + Riboflavin  (cytosol)

55. Enterochelin transport (secretion periplasm) (FEENTERtex)
   Enterochelin [periplasm] + H+ [periplasm] -> H+ [cytosol] + Enterochelin [extracellular space]
   Genes: tolC [b3035]

56. Enterobactin Fe(III) binding (spontaneous) (FEENTERexs)
   Enterochelin + Fe3+ -> Fe-enterobactin  (extracellular space)
   Genes: none (spontaneous)

57. Ferroxamine transport via ABC system (periplasm) (FEOXAMabcpp)
   ATP [cytosol] + H2O [cytosol] + Ferroxamine [periplasm] -> ADP [cytosol] + Ferroxamine [cytosol] + H+ [cytosol] + Phosphate [cytosol]
   Genes: fhuB [b0153] and fhuC [b0151] and fhuD [b0152]

58. Ferroxamine reductase (FEOXAMR1)
   FADH2 + 2 Ferroxamine -> FAD + 2 Fe2+ + 2 Ferroxamine minus Fe(3) + 2 H+  (cytosol)
   Genes: fhuF [b4367]

59. Ferroxamine (minus Fe3) secretion (to periplasm) (FEOXAMUtpp)
   Ferroxamine minus Fe(3) [cytosol] + H+ [periplasm] -> H+ [cytosol] + Ferroxamine minus Fe(3) [periplasm]

60. Ferroxamine (minus Fe3) secretion (to extracellular) (FEOXAMUtex)
   Ferroxamine minus Fe(3) [periplasm] + H+ [periplasm] -> H+ [cytosol] + Ferroxamine minus Fe(3) [extracellular space]

61. Ferroxamine Fe3-loading reaction (spontaneous) (FEOXAMexs)
   Fe3+ + Ferroxamine minus Fe(3) -> Ferroxamine  (extracellular space)
   Genes: none (spontaneous)

62. Ferroxamine reductase (FEOXAMR2)
   2 Ferroxamine + Reduced FMN -> 2 Fe2+ + 2 Ferroxamine minus Fe(3) + FMN + 2 H+  (cytosol)
   Genes: fhuF [b4367]

63. Ferroxamine reductase (FEOXAMR3)
   2 Ferroxamine + Reduced riboflavin -> 2 Fe2+ + 2 Ferroxamine minus Fe(3) + 2 H+ + Riboflavin  (cytosol)
   Genes: fhuF [b4367]

64. Hydrogen sulfide oxidation (H2SO)
   Hydrogen sulfide + 2 O2 -> 2 H+ + Sulfate  (cytosol)

65. Mercury (Hg+2) ABC transporter (periplasm) (HG2abcpp)
   ATP [cytosol] + H2O [cytosol] + Hg2+ [cytosol] -> ADP [cytosol] + H+ [cytosol] + Phosphate [cytosol] + Hg2+ [periplasm]
   Genes: zntA [b3469]

66. Mercury (Hg+2) transport out via proton antiport (periplasm) (HG2t3pp)
   Hg2+ [cytosol] + H+ [periplasm] -> H+ [cytosol] + Hg2+ [periplasm]
   Genes: fieF [b3915]

67. Magnesium (Mg+2) transport in/out via proton antiport (periplasm) (MG2t3_2pp)
   2 H+ [cytosol] + Magnesium [periplasm] <-> Magnesium [cytosol] + 2 H+ [periplasm]

68. Magnesium (+2) transport in via diffusion (MG2tpp)
   Magnesium [periplasm] -> Magnesium [cytosol]
   Genes: corA [b3816]

69. Magnesium (Mg+2) ABC transporter (ubtake, periplasm) (MG2uabcpp), EC 3.6.3.2
   ATP [cytosol] + H2O [cytosol] + Magnesium [periplasm] -> ADP [cytosol] + H+ [cytosol] + Magnesium [cytosol] + Phosphate [cytosol]
   Genes: mgtA [b4242]

70. Molybdate transport via ABC system (periplasm) (MOBDabcpp), EC 3.6.3.29
   ATP [cytosol] + H2O [cytosol] + Molybdate [periplasm] -> ADP [cytosol] + H+ [cytosol] + Molybdate [cytosol] + Phosphate [cytosol]
   Genes: (modA [b0763] and modB [b0764] and modC [b0765]) or (cysA [b2422] and cysU [b2424] and cysW [b2423] and sbp [b3917]) or (cysA [b2422] and cysP [b2425] and cysU [b2424] and cysW [b2423])

71. Nitrious oxide transport (diffusion) (N2Otpp)
   Nitrous oxide [periplasm] <-> Nitrous oxide [cytosol]
   Genes: none (spontaneous)

72. Sodium proton antiporter (H:NA is 1.5) (periplasm) (NAt3_1p5pp)
   2 Sodium [cytosol] + 3 H+ [periplasm] -> 3 H+ [cytosol] + 2 Sodium [periplasm]
   Genes: nhaB [b1186]

73. Sodium proton antiporter (H:NA is 2) (periplasm) (NAt3_2pp)
   Sodium [cytosol] + 2 H+ [periplasm] -> 2 H+ [cytosol] + Sodium [periplasm]
   Genes: nhaA [b0019]

74. Sodium transport out via proton antiport (cytoplasm to periplasm) (NAt3pp)
   Sodium [cytosol] + H+ [periplasm] -> H+ [cytosol] + Sodium [periplasm]
   Genes: mdfA [b0842] or chaA [b1216]

75. Ammonia reversible transport (periplasm) (NH4tpp)
   Ammonium [periplasm] <-> Ammonium [cytosol]
   Genes: amtB [b0451] (can also be spontaneous)

76. NO transport (diffusion) (NOtpp)
   Nitric oxide [periplasm] <-> Nitric oxide [cytosol]
   Genes: none (spontaneous)

77. O2 transport via diffusion (periplasm) (O2tpp)
   O2 [periplasm] <-> O2 [cytosol]
   Genes: none (spontaneous)

78. Phosphate reversible transport via symport (periplasm) (PIt2rpp)
   H+ [periplasm] + Phosphate [periplasm] <-> H+ [cytosol] + Phosphate [cytosol]
   Genes: pitB [b2987] or pitA [b3493]

79. Phosphate transport via ABC system (uptake, periplasm) (PIuabcpp), EC 3.6.3.27
   ATP [cytosol] + H2O [cytosol] + Phosphate [periplasm] -> ADP [cytosol] + H+ [cytosol] + 2 Phosphate [cytosol]
   Genes: pstA [b3726] and pstB [b3725] and pstC [b3727] and pstS [b3728]

80. Selenate transport via proton symport (periplasm) (SELtpp)
   2 H+ [periplasm] + Selenate [periplasm] -> 2 H+ [cytosol] + Selenate [cytosol]
   Genes: cysA [b2422] and cysP [b2425] and cysU [b2424] and cysW [b2423]

81. Selenate reductase (SELR)
   Menaquinol 8 + Selenate -> H2O + Menaquinone 8 + Selenite  (cytosol)
   Genes: ynfE [b1587] and ynfF [b1588] and ynfG [b1589] and ynfH [b1590]

82. Selenate glutathione reductase (SELGTHR)
   4 Reduced glutathione + 2 H+ + Selenite -> Selenodiglutathione + Oxidized glutathione + 3 H2O  (cytosol)

83. Selenate glutathione reductase II (SELGTHR2)
   Selenodiglutathione + H+ + NADPH -> Glutathiolselenolate + Reduced glutathione + NADP+  (cytosol)

84. Selenate glutathione reductase III (SELGTHR3)
   Glutathiolselenolate + NADPH -> Reduced glutathione + NADP+ + Selenide  (cytosol)

85. Arsenate reductase (ASR), EC 1.20.4.1
   Arsenate + 2 Reduced glutathione -> Arsenite + Oxidized glutathione + H2O  (cytosol)
   Genes: arsC [b3503] and grxB [b1064]

86. Selenite transport via proton symport (periplasm) (SLNTtpp)
   H+ [periplasm] + Selenite [periplasm] -> H+ [cytosol] + Selenite [cytosol]
   Genes: cysA [b2422] and cysP [b2425] and cysU [b2424] and cysW [b2423]

87. SO2 transport via diffusion (periplasm) (SO2tpp)
   Sulfur dioxide [periplasm] <-> Sulfur dioxide [cytosol]
   Genes: none (spontaneous)

88. Sulfate transport in via proton symport (periplasm to cytoplasm) (SO4t2pp)
   H+ [periplasm] + Sulfate [periplasm] -> H+ [cytosol] + Sulfate [cytosol]
   Genes: dauA [b1206]

89. Sulfate transport via ABC system (periplasm) (SULabcpp), EC 3.6.3.25
   ATP [cytosol] + H2O [cytosol] + Sulfate [periplasm] -> ADP [cytosol] + H+ [cytosol] + Phosphate [cytosol] + Sulfate [cytosol]
   Genes: (cysA [b2422] and cysP [b2425] and cysU [b2424] and cysW [b2423]) or (modA [b0763] and modB [b0764] and modC [b0765]) or (cysA [b2422] and cysU [b2424] and cysW [b2423] and sbp [b3917])

90. Thiosulfate transport via ABC system (periplasm) (TSULabcpp), EC 3.6.3.25
   ATP [cytosol] + H2O [cytosol] + Thiosulfate [periplasm] -> ADP [cytosol] + H+ [cytosol] + Phosphate [cytosol] + Thiosulfate [cytosol]
   Genes: (cysA [b2422] and cysP [b2425] and cysU [b2424] and cysW [b2423]) or (cysA [b2422] and cysU [b2424] and cysW [b2423] and sbp [b3917])

91. Tungstate transport via ABC system (periplasm) (TUNGSabcpp), EC 3.6.3.55
   ATP [cytosol] + H2O [cytosol] + Tungstate [periplasm] -> ADP [cytosol] + H+ [cytosol] + Phosphate [cytosol] + Tungstate [cytosol]
   Genes: modA [b0763] and modB [b0764] and modC [b0765]

92. Cadmium (Cd+2) ABC transporter (periplasm) (CD2abcpp), EC 3.6.3.3, 3.6.3.46
   ATP [cytosol] + Cadmium [cytosol] + H2O [cytosol] -> ADP [cytosol] + H+ [cytosol] + Phosphate [cytosol] + Cadmium [periplasm]
   Genes: zntA [b3469]

93. Cadmium (+2) transport in via permease (no H+) (CD2tpp)
   Cadmium [periplasm] -> Cadmium [cytosol]
   Genes: zupT [b3040]

94. Cadmium (Cd+2) transport out via proton antiport (periplasm) (CD2t3pp)
   Cadmium [cytosol] + H+ [periplasm] -> H+ [cytosol] + Cadmium [periplasm]
   Genes: fieF [b3915] or zitB [b0752]

95. Cobalt (Co+2) ABC transporter (periplasm) (COBALT2abcpp)
   ATP [cytosol] + Co2+ [cytosol] + H2O [cytosol] -> ADP [cytosol] + H+ [cytosol] + Phosphate [cytosol] + Co2+ [periplasm]
   Genes: zntA [b3469]

96. Cobalt transport in via permease (no H+) (COBALT2tpp)
   Co2+ [periplasm] -> Co2+ [cytosol]
   Genes: zupT [b3040] or corA [b3816]

97. Cobalt (Co+2) transport out via proton antiport (periplasm) (COBALT2t3pp)
   Co2+ [cytosol] + H+ [periplasm] -> H+ [cytosol] + Co2+ [periplasm]
   Genes: zitB [b0752] or fieF [b3915]

98. Potassium ABC transporter (periplasm) (Kabcpp), EC 3.6.3.10, 3.6.3.12
   ATP [cytosol] + H2O [cytosol] + Potassium [periplasm] -> ADP [cytosol] + H+ [cytosol] + Potassium [cytosol] + Phosphate [cytosol]
   Genes: (kdpA [b0698] and kdpB [b0697] and kdpC [b0696]) or (kdpA [b0698] and kdpB [b0697] and kdpC [b0696] and kdpF [b4513])

99. Potassium transport out via proton antiport (periplasm) (Kt3pp)
   Potassium [cytosol] + H+ [periplasm] -> H+ [cytosol] + Potassium [periplasm]
   Genes: chaA [b1216] or mdfA [b0842] or kefB [b3350] or kefC [b0047]

100. Potassium transport in via proton symport (periplasm) (Kt2pp)
   H+ [periplasm] + Potassium [periplasm] -> H+ [cytosol] + Potassium [cytosol]
   Genes: (sapD [b1291] and trkA [b3290] and trkH [b3849]) or kch [b1250] or (sapD [b1291] and trkA [b3290] and trkG [b1363]) or kup [b3747]

101. Manganese (Mn+2) transport out via proton antiport (periplasm) (MN2t3pp)
   Mn2+ [cytosol] + H+ [periplasm] -> H+ [cytosol] + Mn2+ [periplasm]
   Genes: fieF [b3915] or zitB [b0752]

102. Manganese transport in via permease (no H+) (MN2tpp)
   Mn2+ [periplasm] -> Mn2+ [cytosol]
   Genes: zupT [b3040]

103. Nickle (Ni+2) ABC transporter (periplasm) (NI2abcpp), EC 3.6.3.24
   ATP [cytosol] + H2O [cytosol] + Nickel [cytosol] -> ADP [cytosol] + H+ [cytosol] + Phosphate [cytosol] + Nickel [periplasm]
   Genes: zntA [b3469]

104. Nickel (+2) transport in via permease (no H+) (NI2tpp)
   Nickel [periplasm] -> Nickel [cytosol]
   Genes: corA [b3816]

105. Nickle (Ni+2) transport out via proton antiport (periplasm) (NI2t3pp)
   Nickel [cytosol] + H+ [periplasm] -> H+ [cytosol] + Nickel [periplasm]
   Genes: fieF [b3915] or zitB [b0752]

106. Nickel transport via ABC system (uptake, periplasm) (NI2uabcpp), EC 3.6.3.24
   ATP [cytosol] + H2O [cytosol] + Nickel [periplasm] -> ADP [cytosol] + H+ [cytosol] + Nickel [cytosol] + Phosphate [cytosol]
   Genes: (nikA [b3476] and nikB [b3477] and nikC [b3478] and nikD [b3479] and nikE [b3480]) or mgtA [b4242]

107. Nitrite transport in via proton symport, reversible (periplasm) (NO2t2rpp)
   H+ [periplasm] + Nitrite [periplasm] <-> H+ [cytosol] + Nitrite [cytosol]
   Genes: nirC [b3367] or narK [b1223]

108. Nitrate transport in via nitrite antiport (periplasm) (NO3t7pp)
   Nitrite [cytosol] + Nitrate [periplasm] -> Nitrate [cytosol] + Nitrite [periplasm]
   Genes: narK [b1223] or narU [b1469]

109. Zinc (Zn+2) ABC transporter, efflux (periplasm) (ZN2abcpp), EC 3.6.3.5
   ATP [cytosol] + H2O [cytosol] + Zinc [cytosol] -> ADP [cytosol] + H+ [cytosol] + Phosphate [cytosol] + Zinc [periplasm]
   Genes: zntA [b3469]

110. Zinc transport in via permease (no H+) (ZN2tpp)
   Zinc [periplasm] -> Zinc [cytosol]
   Genes: zupT [b3040]

111. Zinc (Zn+2) transport out via proton antiport (periplasm) (ZN2t3pp)
   Zinc [cytosol] + H+ [periplasm] -> H+ [cytosol] + Zinc [periplasm]
   Genes: fieF [b3915] or zitB [b0752]

112. Zinc (Zn+2) transport via ABC system (periplasm) (ZNabcpp), EC 3.6.3.5
   ATP [cytosol] + H2O [cytosol] + Zinc [periplasm] -> ADP [cytosol] + H+ [cytosol] + Phosphate [cytosol] + Zinc [cytosol]
   Genes: znuA [b1857] and znuB [b1859] and znuC [b1858]

Genes: cusC, cusF, cusB, cusA, arsC, grxB, chaA, yrbG, zntA, fieF, zitB, zupT, clcA, clcB, corA, cueO, copA, pspE, fes, ssuD, feoB, mntH, fecB, fecC, fecD, fecE, fepB, fepC, fepD, fepG, fhuB, fhuC, fhuD, tolC, fhuF, kdpA, kdpB, kdpC, kdpF, sapD, trkA, trkH, kch, trkG, kup, mdfA, kefB, kefC, mgtA, modA, modB, modC, cysA, cysU, cysW, sbp, cysP, nhaB, nhaA, amtB, nikA, nikB, nikC, nikD, nikE, nirC, narK, narU, pitB, pitA, pstA, pstB, pstC, pstS, ynfE, ynfF, ynfG, ynfH, dauA, znuA, znuB, znuC